# Metabolic pathways - Rhinichthys klamathensis goyatoka (western speckled dace) (part 4 of 12)
KEGG pathway rkg01100
Organism: Rhinichthys klamathensis goyatoka (western speckled dace) (Eukaryotes > Animals > Fishes > Cypriniformes)
The steps and any description are KEGG's general ones. This genome's genes are matched to them by orthology.

[Serine biosynthesis, glycerate-3P => serine (module M00020, complete in this genome)]
Step 3: O-Phospho-L-serine <=> L-Serine. O-Phospho-L-serine + H2O <=> L-Serine + Orthophosphate (R00582, EC 3.1.3.3). Catalysed by phosphoserine phosphatase: psph (130104267).

[GABA (gamma-Aminobutyrate) shunt (module M00027, complete in this genome)]
Step 1: L-Glutamate <=> 4-Aminobutanoate. L-Glutamate <=> 4-Aminobutanoate + CO2 (R00261, EC 4.1.1.15). Catalysed by glutamate decarboxylase: gad2 (130084433), gad3 (130089366), gad1b (130100582), gad1a (130102868).
Step 2: 4-Aminobutanoate <=> Succinate semialdehyde. 4-Aminobutanoate + 2-Oxoglutarate <=> Succinate semialdehyde + L-Glutamate (R01648, EC 2.6.1.19). Catalysed by 4-aminobutyrate aminotransferase / (S)-3-amino-2-methylpropionate transaminase: abat (130090684).
Step 3: Succinate semialdehyde <=> Succinate. Succinate semialdehyde + NAD+ + H2O <=> Succinate + NADH + H+ (R00713, EC 1.2.1.24). Catalysed by succinate-semialdehyde dehydrogenase: aldh5a1 (130104375).

[C10-C20 isoprenoid biosynthesis, non-plant eukaryotes (module M00367, complete in this genome)]
Step 1: Dimethylallyl diphosphate + Isopentenyl diphosphate <=> Geranyl diphosphate. Dimethylallyl diphosphate + Isopentenyl diphosphate <=> Diphosphate + Geranyl diphosphate (R01658, EC 2.5.1.1). Catalysed by farnesyl diphosphate synthase: fdps (130103961); geranylgeranyl diphosphate synthase, type III: ggps1 (130068998).
Step 2: Geranyl diphosphate + Isopentenyl diphosphate <=> trans,trans-Farnesyl diphosphate. Geranyl diphosphate + Isopentenyl diphosphate <=> Diphosphate + trans,trans-Farnesyl diphosphate (R02003, EC 2.5.1.10). Catalysed by farnesyl diphosphate synthase: fdps; geranylgeranyl diphosphate synthase, type III: ggps1.
Step 3: trans,trans-Farnesyl diphosphate + Isopentenyl diphosphate <=> Geranylgeranyl diphosphate. trans,trans-Farnesyl diphosphate + Isopentenyl diphosphate <=> Diphosphate + Geranylgeranyl diphosphate (R02061, EC 2.5.1.29). Catalysed by geranylgeranyl diphosphate synthase, type III: ggps1.

[Inositol phosphate metabolism, Ins(1,3,4)P3 => phytate (module M00132, complete in this genome)]
Step 1: 1D-myo-Inositol 1,3,4-trisphosphate <=> 1D-myo-Inositol 1,3,4,6-tetrakisphosphate. ATP + 1D-myo-Inositol 1,3,4-trisphosphate <=> ADP + 1D-myo-Inositol 1,3,4,6-tetrakisphosphate (R03429, EC 2.7.1.159). Catalysed by inositol-1,3,4-trisphosphate 5/6-kinase / inositol-tetrakisphosphate 1-kinase: itpk1b (130088336), itpk1a (130091846).
Step 2: 1D-myo-Inositol 1,3,4,6-tetrakisphosphate <=> 1D-myo-Inositol 1,3,4,5,6-pentakisphosphate. ATP + 1D-myo-Inositol 1,3,4,6-tetrakisphosphate <=> ADP + 1D-myo-Inositol 1,3,4,5,6-pentakisphosphate (R03478, EC 2.7.1.140). Catalysed by inositol-polyphosphate multikinase: ipmkb (130080529), ipmka (130106377).
Step 3: 1D-myo-Inositol 1,3,4,5,6-pentakisphosphate <=> Phytic acid. Phytic acid + ADP <=> 1D-myo-Inositol 1,3,4,5,6-pentakisphosphate + ATP (R05202, EC 2.7.1.158). Catalysed by inositol-pentakisphosphate 2-kinase: ippk (130077287).

[Glycosaminoglycan biosynthesis, chondroitin sulfate backbone (module M00058, complete in this genome)]
Step 1: (Gal)2 (GlcA)1 (Xyl)1 (Ser)1 <=> (Gal)2 (GalNAc)1 (GlcA)1 (Xyl)1 (Ser)1. UDP-N-acetyl-D-galactosamine + G00157 <=> UDP + G00158 (R05929, EC 2.4.1.174). Catalysed by chondroitin sulfate N-acetylgalactosaminyltransferase 1/2: csgalnact1a (130087132), csgalnact2 (130089633).
Step 2: (Gal)2 (GalNAc)1 (GlcA)1 (Xyl)1 (Ser)1 <=> (Gal)2 (GalNAc)1 (GlcA)2 (Xyl)1 (Ser)1. UDP-D-glucuronate + G00158 <=> UDP + G00159 (R05931, EC 2.4.1.226). Catalysed by chondroitin polymerizing factor: chpfa (130076658), chpfb (130101231); chondroitin polymerizing factor 2: chpf2 (130083400); chondroitin sulfate synthase: chsy1 (130074058), chsy3 (130099759).
Step 3: (Gal)2 (GalNAc)1 (GlcA)2 (Xyl)1 (Ser)1 <=> (Gal)2 (GalNAc)2 (GlcA)2 (Xyl)1 (Ser)1. UDP-N-acetyl-D-galactosamine + G00159 <=> UDP + G00160 (R05932, EC 2.4.1.175). Catalysed by chondroitin polymerizing factor: chpfa, chpfb; chondroitin sulfate synthase: chsy1, chsy3.

[Glycosaminoglycan biosynthesis, heparan sulfate backbone (module M00059, complete in this genome)]
Step 1: (Gal)2 (GlcA)1 (Xyl)1 (Ser)1 <=> (Gal)2 (GlcA)1 (GlcNAc)1 (Xyl)1 (Ser)1. UDP-N-acetyl-D-glucosamine + G00157 <=> UDP + G00162 (R05930, EC 2.4.1.223). Catalysed by alpha-1,4-N-acetylglucosaminyltransferase EXTL2: extl2 (130101492); alpha-1,4-N-acetylglucosaminyltransferase EXTL3: extl3 (130096184).
Step 2: (Gal)2 (GlcA)1 (GlcNAc)1 (Xyl)1 (Ser)1 <=> (Gal)2 (GlcA)2 (GlcNAc)1 (Xyl)1 (Ser)1. UDP-D-glucuronate + G00162 <=> UDP + G00163 (R05935, EC 2.4.1.225). Catalysed by glucuronyl/N-acetylglucosaminyl transferase EXT1: ext1a (130078411), 130096027; glucuronyl/N-acetylglucosaminyl transferase EXT2: ext2 (130102576).
Step 3: (Gal)2 (GlcA)2 (GlcNAc)1 (Xyl)1 (Ser)1 <=> (Gal)2 (GlcA)2 (GlcNAc)2 (Xyl)1 (Ser)1. UDP-N-acetyl-D-glucosamine + G00163 <=> UDP + G00164 (R05936, EC 2.4.1.224). Catalysed by alpha-1,4-N-acetylglucosaminyltransferase EXTL3: extl3.

[Creatine pathway (module M00047, complete in this genome)]
Step 1: L-Arginine <=> Guanidinoacetate. L-Arginine + Glycine <=> L-Ornithine + Guanidinoacetate (R00565, EC 2.1.4.1). Catalysed by glycine amidinotransferase: 130073417, gatm (130088808).
Step 2: Guanidinoacetate <=> Creatine. S-Adenosyl-L-methionine + Guanidinoacetate <=> S-Adenosyl-L-homocysteine + Creatine (R01883, EC 2.1.1.2). Catalysed by guanidinoacetate N-methyltransferase: gamt (130100877).
Step 3: Creatine <=> Phosphocreatine. ATP + Creatine <=> ADP + Phosphocreatine (R01881, EC 2.7.3.2). Catalysed by creatine kinase: ckmt2b (130072590), ckmt2a (130075897), 130083089, ckba (130083137), ckbb (130097550), ckmt1 (130104463); creatine kinase M-type: ckma (130072655), ckmb (130096751), zgc:172076 (130101988).
Step 4: Phosphocreatine <=> Creatinine. Phosphocreatine <=> Creatinine + Orthophosphate (R07420). Non-enzymatic.

[Proline biosynthesis, glutamate => proline (module M00015, complete in this genome)]
Step 1: L-Glutamate <=> L-Glutamyl 5-phosphate. ATP + L-Glutamate <=> ADP + L-Glutamyl 5-phosphate (R00239, EC 2.7.2.11). Catalysed by delta-1-pyrroline-5-carboxylate synthetase: aldh18a1 (130102766).
Step 2: L-Glutamyl 5-phosphate <=> L-Glutamate 5-semialdehyde. L-Glutamate 5-semialdehyde + Orthophosphate + NADP+ <=> L-Glutamyl 5-phosphate + NADPH + H+ (R03313, EC 1.2.1.41). Catalysed by delta-1-pyrroline-5-carboxylate synthetase: aldh18a1.
Step 3: L-Glutamate 5-semialdehyde <=> (S)-1-Pyrroline-5-carboxylate. L-Glutamate 5-semialdehyde <=> (S)-1-Pyrroline-5-carboxylate + H2O (R03314). Non-enzymatic.
Step 4: (S)-1-Pyrroline-5-carboxylate <=> L-Proline. Reaction R01251 (130072200, pycr1b, pycr1a, pycr3), as in step 3 of module M00972.

[Acylglycerol degradation (module M00098, complete in this genome)]
Step 1: Triacylglycerol <=> 1,2-Diacyl-sn-glycerol. Triacylglycerol + H2O <=> 1,2-Diacyl-sn-glycerol + Fatty acid (R02250, EC 3.1.1.3). Catalysed by bile salt-stimulated lipase: cel.2 (130090781), 130090782; patatin-like phospholipase domain-containing protein 3: pnpla3 (130079791), 130085172; patatin-like phospholipase domain-containing protein 2: pnpla2 (130106491); hepatic triacylglycerol lipase: lipca (130069932), lipcb (130070847); endothelial lipase: lipg (130072423).
Step 2: 1,2-Diacyl-sn-glycerol <=> 1-Acylglycerol. 1,2-Diacyl-sn-glycerol + H2O <=> 1-Acylglycerol + Fatty acid (R02687, EC 3.1.1.3). Catalysed by bile salt-stimulated lipase: cel.2, 130090782; patatin-like phospholipase domain-containing protein 3: pnpla3, 130085172; patatin-like phospholipase domain-containing protein 2: pnpla2; hepatic triacylglycerol lipase: lipca, lipcb; endothelial lipase: lipg.
Step 3: 1-Acylglycerol <=> Glycerol. 1-Acylglycerol + H2O <=> Glycerol + Fatty acid (R01351, EC 3.1.1.23). Catalysed by acylglycerol lipase: mgll (130094567); abhydrolase domain-containing protein 16A: abhd16a (130076671).

[Propanoyl-CoA metabolism, propanoyl-CoA => succinyl-CoA (module M00741, complete in this genome)]
Step 1: Propanoyl-CoA <=> (S)-Methylmalonyl-CoA. ATP + Propanoyl-CoA + HCO3- <=> ADP + Orthophosphate + (S)-Methylmalonyl-CoA (R01859, EC 6.4.1.3). Catalysed by propionyl-CoA carboxylase alpha subunit: pcca (130087839); propionyl-CoA carboxylase beta subunit: pccb (130070978).
Step 2: (S)-Methylmalonyl-CoA <=> (R)-Methylmalonyl-CoA. (R)-Methylmalonyl-CoA <=> (S)-Methylmalonyl-CoA (R02765, EC 5.1.99.1). Catalysed by methylmalonyl-CoA/ethylmalonyl-CoA epimerase: mcee (130078589).
Step 3: (R)-Methylmalonyl-CoA <=> Succinyl-CoA (R00833, EC 5.4.99.2). Catalysed by methylmalonyl-CoA mutase: mmut (130103063).

[UDP-Glc biosynthesis, Glc => UDP-Glc (module M00549, complete in this genome)]
Step 1: alpha-D-Glucose <=> alpha-D-Glucose 6-phosphate. Reaction R01786 (hk2, hkdc1, hk1, gck), as in step 1 of module M00001.
Step 2: alpha-D-Glucose 6-phosphate <=> D-Glucose 1-phosphate. D-Glucose 1-phosphate <=> alpha-D-Glucose 6-phosphate (R00959, EC 5.4.2.2). Catalysed by phosphoglucomutase: pgm1 (130091123), 130096858; phosphoglucomutase / phosphopentomutase: pgm2 (130089501).
Step 3: D-Glucose 1-phosphate <=> UDP-glucose. UTP + D-Glucose 1-phosphate <=> Diphosphate + UDP-glucose (R00289, EC 2.7.7.9). Catalysed by UTP--glucose-1-phosphate uridylyltransferase: ugp2a (130087324), ugp2b (130097461).

[Betaine biosynthesis, choline => betaine (module M00555, complete in this genome)]
Step 1: Choline <=> Betaine aldehyde. Choline + Acceptor <=> Betaine aldehyde + Reduced acceptor (R01025, EC 1.1.99.1). Catalysed by choline dehydrogenase: chdh (130075701).
Step 2: Betaine aldehyde <=> Betaine. Betaine aldehyde + NAD+ + H2O <=> Betaine + NADH + 2 H+ (R02565, EC 1.2.1.8). Catalysed by aldehyde dehydrogenase family 7 member A1: aldh7a1 (130099757). Alternatively: Betaine aldehyde + NADP+ + H2O <=> Betaine + NADPH + 2 H+ (R02566, EC 1.2.1.8). Catalysed by aldehyde dehydrogenase family 7 member A1: aldh7a1.

[Glycosphingolipid biosynthesis, ganglio series, LacCer => GT3 (module M00069, complete in this genome)]
Step 1: Lactosylceramide <=> GM3. CMP-N-acetylneuraminate + Lactosylceramide <=> CMP + GM3 (R05937, EC 2.4.3.9). Catalysed by lactosylceramide alpha-2,3-sialyltransferase (sialyltransferase 9): st3gal5 (130085474).
Step 2: GM3 <=> GD3. CMP-N-acetylneuraminate + GM3 <=> CMP + GD3 (R05940, EC 2.4.3.8). Catalysed by alpha-N-acetylneuraminate alpha-2,8-sialyltransferase (sialyltransferase 8A): st8sia1 (130092533).
Step 3: GD3 <=> GT3. CMP-N-acetylneuraminate + GD3 <=> CMP + GT3 (R05947, EC 2.4.3.8). Catalysed by alpha-N-acetylneuraminate alpha-2,8-sialyltransferase (sialyltransferase 8A): st8sia1.

[Phosphatidylcholine (PC) biosynthesis, choline => PC (module M00090, complete in this genome)]
Step 1: Choline <=> Choline phosphate. ATP + Choline <=> ADP + Choline phosphate (R01021, EC 2.7.1.32). Catalysed by choline/ethanolamine kinase: chkb (130085427), chka (130088212).
Step 2: Choline phosphate <=> CDP-choline. CTP + Choline phosphate <=> Diphosphate + CDP-choline (R01890, EC 2.7.7.15). Catalysed by choline-phosphate cytidylyltransferase: pcyt1ab (130070023), pcyt1ba (130083955), pcyt1bb (130095397), pcyt1aa (130096668).
Step 3: CDP-choline <=> Phosphatidylcholine. CDP-choline + 1,2-Diacyl-sn-glycerol <=> CMP + Phosphatidylcholine (R01321, EC 2.7.8.2). Catalysed by diacylglycerol cholinephosphotransferase: chpt1 (130072305); choline/ethanolamine phosphotransferase: cept1b (130072694), cept1a (130091671).

[Phosphatidylcholine (PC) biosynthesis, PE => PC (module M00091, complete in this genome)]
Step 1: Phosphatidylethanolamine <=> Phosphatidyl-N-methylethanolamine. S-Adenosyl-L-methionine + Phosphatidylethanolamine <=> S-Adenosyl-L-homocysteine + Phosphatidyl-N-methylethanolamine (R02056, EC 2.1.1.17). Catalysed by phosphatidylethanolamine/phosphatidyl-N-methylethanolamine N-methyltransferase: pemt (130071362).
Step 2: Phosphatidyl-N-methylethanolamine <=> Phosphatidyl-N-dimethylethanolamine. S-Adenosyl-L-methionine + Phosphatidyl-N-methylethanolamine <=> S-Adenosyl-L-homocysteine + Phosphatidyl-N-dimethylethanolamine (R03424, EC 2.1.1.71). Catalysed by phosphatidylethanolamine/phosphatidyl-N-methylethanolamine N-methyltransferase: pemt.
Step 3: Phosphatidyl-N-dimethylethanolamine <=> Phosphatidylcholine. S-Adenosyl-L-methionine + Phosphatidyl-N-dimethylethanolamine <=> S-Adenosyl-L-homocysteine + Phosphatidylcholine (R01320, EC 2.1.1.71). Catalysed by phosphatidylethanolamine/phosphatidyl-N-methylethanolamine N-methyltransferase: pemt.

[Phosphatidylethanolamine (PE) biosynthesis, ethanolamine => PE (module M00092, complete in this genome)]
Step 1: Ethanolamine <=> Ethanolamine phosphate. ATP + Ethanolamine <=> ADP + Ethanolamine phosphate (R01468, EC 2.7.1.82). Catalysed by ethanolamine kinase: zgc:113516 (130068908), etnk1 (130071170), etnk2 (130078067); choline/ethanolamine kinase: chkb, chka.
Step 2: Ethanolamine phosphate <=> CDP-ethanolamine. CTP + Ethanolamine phosphate <=> Diphosphate + CDP-ethanolamine (R02038, EC 2.7.7.14). Catalysed by ethanolamine-phosphate cytidylyltransferase: pcyt2 (130084502).
Step 3: CDP-ethanolamine <=> Phosphatidylethanolamine. CDP-ethanolamine + 1,2-Diacyl-sn-glycerol <=> CMP + Phosphatidylethanolamine (R02057, EC 2.7.8.1). Catalysed by ethanolaminephosphotransferase: selenoi (130075070); choline/ethanolamine phosphotransferase: cept1b, cept1a.

[Glycogen biosynthesis, glucose-1P => glycogen/starch (module M00854, complete in this genome)]
Step 1: D-Glucose 1-phosphate <=> UDP-glucose. Reaction R00289 (ugp2a, ugp2b), as in step 3 of module M00549.
Step 2: UDP-glucose <=> Amylose. UDP-glucose + Amylose <=> UDP + Amylose (R00292, EC 2.4.1.11). Catalysed by glycogen synthase: gys2 (130071137), gys1 (130075232); glycogenin: gyg1a (130070899), gyg2 (130087884), gyg1b (130103373).
Step 3: From the substrate of step 1: D-Glucose 1-phosphate <=> ADP-glucose. Reaction R00948. No gene is listed for this step.
Step 4: ADP-glucose <=> Amylose. Reaction R02421. No gene is listed for this step.
Step 5: Amylose <=> Starch (R02110, EC 2.4.1.18). Catalysed by 1,4-alpha-glucan branching enzyme: gbe1a (130082752), gbe1b (130095729).

[Lipoic acid biosynthesis, animals and bacteria, octanoyl-ACP => dihydrolipoyl-H => dihydrolipoyl-E2 (module M00883, complete in this genome)]
Step 1: Octanoyl-[acp] <=> [Glycine cleavage system H]-N6-octanoyl-L-lysine. Octanoyl-[acp] + Glycine cleavage system H <=> [Glycine cleavage system H]-N6-octanoyl-L-lysine + Acyl-carrier protein (R12428, EC 2.3.1.181). Catalysed by lipoyl(octanoyl) transferase 2: lipt2 (130095971).
Step 2: [Glycine cleavage system H]-N6-octanoyl-L-lysine <=> Dihydrolipoylprotein. [Glycine cleavage system H]-N6-octanoyl-L-lysine + [Fe-S] cluster scaffold protein carrying a [4Fe-4S]2+ cluster + 2 S-Adenosyl-L-methionine + 2 Reduced [2Fe-2S] ferredoxin + 8 H+ <=> Dihydrolipoylprotein + [Fe-S] cluster scaffold protein + 2 Hydrogen sulfide + 4 Fe2+ + 2 L-Methionine + 2 5'-Deoxyadenosine + 2 Oxidized [2Fe-2S] ferredoxin (R12424, EC 2.8.1.8). Catalysed by lipoyl synthase: lias (130099381).
Step 3: Dihydrolipoylprotein <=> Enzyme N6-(dihydrolipoyl)lysine. Dihydrolipoylprotein + Lipoyl-carrier protein E2 <=> Glycine cleavage system H + Enzyme N6-(dihydrolipoyl)lysine (R12432, EC 2.3.1.204). Catalysed by lipoyltransferase 1: lipt1 (130084896).

[CMP-Neu5Ac/Neu5Gc biosynthesis, animals, UDP-GlcNAc => CMP-Neu5Ac => CMP-Neu5Gc (module M00955, complete in this genome)]
Step 1: UDP-N-acetyl-alpha-D-glucosamine <=> N-Acetyl-D-mannosamine. UDP-N-acetyl-alpha-D-glucosamine + H2O <=> N-Acetyl-D-mannosamine + UDP (R00414, EC 3.2.1.183). Catalysed by bifunctional UDP-N-acetylglucosamine 2-epimerase / N-acetylmannosamine kinase: gne (130097652).
Step 2: N-Acetyl-D-mannosamine <=> N-Acetyl-D-mannosamine 6-phosphate. ATP + N-Acetyl-D-mannosamine <=> ADP + N-Acetyl-D-mannosamine 6-phosphate (R02705, EC 2.7.1.60). Catalysed by bifunctional UDP-N-acetylglucosamine 2-epimerase / N-acetylmannosamine kinase: gne.
Step 3: N-Acetyl-D-mannosamine 6-phosphate <=> N-Acetylneuraminate 9-phosphate. Reaction R04435. No gene is listed for this step.
Step 4: N-Acetylneuraminate 9-phosphate <=> N-Acetylneuraminate. N-Acetylneuraminate 9-phosphate + H2O <=> N-Acetylneuraminate + Orthophosphate (R01805, EC 3.1.3.29). Catalysed by N-acylneuraminate-9-phosphatase: nanp (130106367).
Step 5: N-Acetylneuraminate <=> CMP-N-acetylneuraminate. Reaction R01117. No gene is listed for this step.
Step 6: CMP-N-acetylneuraminate <=> CMP-N-glycoloylneuraminate. Reaction R01115. No gene is listed for this step.

[Betaine metabolism, animals, betaine => glycine (module M00974, complete in this genome)]
Step 1: Betaine <=> N,N-Dimethylglycine. Betaine + L-Homocysteine <=> N,N-Dimethylglycine + L-Methionine (R02821, EC 2.1.1.5). Catalysed by betaine-homocysteine S-methyltransferase: bhmt (130088056).
Step 2: N,N-Dimethylglycine <=> Sarcosine. N,N-Dimethylglycine + Tetrahydrofolate + Electron-transferring flavoprotein <=> Sarcosine + 5,10-Methylenetetrahydrofolate + Reduced electron-transferring flavoprotein (R01565, EC 1.5.8.4). Catalysed by dimethylglycine dehydrogenase: dmgdh (130088054).
Step 3: Sarcosine <=> Glycine. Sarcosine + Tetrahydrofolate + Electron-transferring flavoprotein <=> Glycine + 5,10-Methylenetetrahydrofolate + Reduced electron-transferring flavoprotein (R00611, EC 1.5.8.3). Catalysed by sarcosine dehydrogenase: sardh (130073503).

[GDP-Man biosynthesis, Man => GDP-Man (module M01015, complete in this genome)]
Step 1: D-Mannose <=> D-Mannose 6-phosphate. ATP + D-Mannose <=> ADP + D-Mannose 6-phosphate (R01326, EC 2.7.1.1). Catalysed by hexokinase: hk2, hkdc1, hk1.
Step 2: D-Mannose 6-phosphate <=> D-Mannose 1-phosphate (R01818, EC 5.4.2.8). Catalysed by phosphomannomutase: pmm2 (130096885).
Step 3: D-Mannose 1-phosphate <=> GDP-mannose. GTP + D-Mannose 1-phosphate <=> Diphosphate + GDP-mannose (R00885, EC 2.7.7.13). Catalysed by mannose-1-phosphate guanylyltransferase: gmppb (130075367), gmppaa (130076629), gmppab (130101334).

[GABA biosynthesis, eukaryotes, putrescine => GABA (module M00135, complete in this genome)]
Step 1: Putrescine <=> N-Acetylputrescine. Reaction R01156. No gene is listed for this step.
Step 2: N-Acetylputrescine <=> N4-Acetylaminobutanal. N-Acetylputrescine + H2O + Oxygen <=> N4-Acetylaminobutanal + Ammonia + Hydrogen peroxide (R04025, EC 1.4.3.4). Catalysed by monoamine oxidase: maoa (130069211), si:ch211-127i16.2 (130087060).
Step 3: N4-Acetylaminobutanal <=> 4-Acetamidobutanoate. N4-Acetylaminobutanal + NAD+ + H2O <=> 4-Acetamidobutanoate + NADH + H+ (R05050, EC 1.2.1.3). Catalysed by aldehyde dehydrogenase (NAD+): 130069090, aldh3a2b (130095460), aldh3a1 (130096687), aldh3a2a (130096688), aldh16a1 (130106259); aldehyde dehydrogenase family 9 member A1: aldh9a1a.1 (130086192), aldh9a1b (130096956); aldehyde dehydrogenase family 7 member A1: aldh7a1.
Step 4: 4-Acetamidobutanoate <=> 4-Aminobutanoate. Reaction R01987. No gene is listed for this step.

[Lactosylceramide biosynthesis (module M00066, complete in this genome)]
Step 1: N-Acylsphingosine <=> Glucosylceramide. UDP-glucose + N-Acylsphingosine <=> UDP + Glucosylceramide (R01497, EC 2.4.1.80). Catalysed by ceramide glucosyltransferase: ugcg (130073502).
Step 2: Glucosylceramide <=> Lactosylceramide. Glucosylceramide + UDP-alpha-D-galactose <=> Lactosylceramide + UDP (R03354, EC 2.4.1.274). Catalysed by beta-1,4-galactosyltransferase 6: b4galt6 (130100804); beta-1,4-galactosyltransferase 5: b4galt5 (130069453).

[Glutathione biosynthesis, glutamate => glutathione (module M00118, complete in this genome)]
Step 1: L-Glutamate <=> gamma-L-Glutamyl-L-cysteine. ATP + L-Glutamate + L-Cysteine <=> ADP + Orthophosphate + gamma-L-Glutamyl-L-cysteine (R00894, EC 6.3.2.2). Catalysed by glutamate---cysteine ligase catalytic subunit: gclc (130092321); glutamate---cysteine ligase regulatory subunit: gclm (130091628).
Step 2: gamma-L-Glutamyl-L-cysteine <=> Glutathione. ATP + gamma-L-Glutamyl-L-cysteine + Glycine <=> ADP + Orthophosphate + Glutathione (R00497, EC 6.3.2.3). Catalysed by glutathione synthase: gss (130070789).

[Cholecalciferol biosynthesis (module M00103, complete in this genome)]
Step 1: 7-Dehydrocholesterol <=> Vitamin D3. 7-Dehydrocholesterol + hn <=> Vitamin D3 (R03311). Non-enzymatic.
Step 2: Vitamin D3 <=> Calcidiol. Calcidiol + [Oxidized NADPH---hemoprotein reductase] + H2O <=> Vitamin D3 + [Reduced NADPH---hemoprotein reductase] + Oxygen (R03611, EC 1.14.14.24). Catalysed by vitamin D 25-hydroxylase: cyp2r1 (130102651).
Step 3: Calcidiol <=> Calcitriol. Calcidiol + 2 Reduced adrenal ferredoxin + 2 H+ + Oxygen <=> Calcitriol + Oxidized adrenal ferredoxin + H2O (R03610, EC 1.14.15.18). Catalysed by calcidiol 1-monooxygenase (25-hydroxyvitamin D3 1alpha-hydroxylase): cyp27b1 (130077768).

[Sphingosine degradation (module M00100, complete in this genome)]
Step 1: Sphingosine <=> Sphingosine 1-phosphate. Sphingosine + ATP <=> Sphingosine 1-phosphate + ADP (R01926, EC 2.7.1.91). Catalysed by sphingosine kinase: 130078002, sphk2 (130090864).
Step 2: Sphingosine 1-phosphate <=> Ethanolamine phosphate. Sphingosine 1-phosphate <=> Ethanolamine phosphate + Hexadecenal (R06516, EC 4.1.2.27). Catalysed by sphinganine-1-phosphate aldolase: sgpl1 (130089628).

[Glycosphingolipid biosynthesis, lacto-series, LacCer => Lc4Cer (module M00070, complete in this genome)]
Step 1: Lactosylceramide <=> Lc3Cer. UDP-N-acetyl-D-glucosamine + Lactosylceramide <=> UDP + Lc3Cer (R05971, EC 2.4.1.206). Catalysed by beta-1,3-N-acetylglucosaminyltransferase 5: b3gnt5a (130086675), b3gnt5b (130097267).
Step 2: Lc3Cer <=> Lc4Cer. UDP-D-galactose + Lc3Cer <=> UDP + Lc4Cer (R06006, EC 2.4.1.86). Catalysed by beta-1,3-galactosyltransferase 1: b3galt1a (130101282), b3galt1b (130105454).

[Chondroitin sulfate degradation (module M00077, complete in this genome)]
Step 1: (GalNAc)2 (GlcA)1 (S)2 <=> (GalNAc)2 (GlcA)1 (S)1. G12336 + H2O <=> G13043 + Sulfate (R07823, EC 3.1.6.12). Catalysed by arylsulfatase B: arsb (130088053).
Step 2: (GalNAc)2 (GlcA)1 (S)1 <=> DWA-2. G13043 + H2O <=> DWA-2 + N-Acetylgalactosamine (R07824, EC 3.2.1.35). Catalysed by hyaluronoglucosaminidase: hyal2b (130077266), si:dkey-72l14.3 (130094522), hyal3 (130094556), hyal2a (130104050), hyal1 (130104051), hyal6 (130105754), hyal4 (130105755), spam1 (130105756).

[Glycogen degradation, glycogen => glucose-6P (module M00855, complete in this genome)]
Step 1: Starch <=> D-Glucose 1-phosphate. Starch + Orthophosphate <=> Amylose + D-Glucose 1-phosphate (R02111, EC 2.4.1.1). Catalysed by glycogen phosphorylase: pygb (130070574), pygmb (130074075), pygl (130088237), pygma (130095302); glycogen debranching enzyme: 130084046.
Step 2: D-Glucose 1-phosphate <=> D-Glucose 6-phosphate (R08639, EC 5.4.2.2). Catalysed by phosphoglucomutase: pgm1, 130096858.

[GDP-L-Fuc biosynthesis, L-Fuc => GDP-L-Fuc (module M01001, complete in this genome)]
Step 1: L-Fucose <=> L-Fucose 1-phosphate. ATP + L-Fucose <=> ADP + L-Fucose 1-phosphate (R03161, EC 2.7.1.52). Catalysed by fucokinase: 130073643.
Step 2: L-Fucose 1-phosphate <=> GDP-L-fucose. GTP + L-Fucose 1-phosphate <=> Diphosphate + GDP-L-fucose (R01951, EC 2.7.7.30). Catalysed by fucose-1-phosphate guanylyltransferase: fpgt (130086115).

[Cholesterol biosynthesis, FPP => cholesterol (module M00101, partly present)]
Step 1: trans,trans-Farnesyl diphosphate <=> Presqualene diphosphate. 2 trans,trans-Farnesyl diphosphate <=> Diphosphate + Presqualene diphosphate (R00702, EC 2.5.1.21). Catalysed by farnesyl-diphosphate farnesyltransferase: fdft1 (130075745).
Step 2: Presqualene diphosphate <=> Squalene. Presqualene diphosphate + NADPH + H+ <=> Diphosphate + Squalene + NADP+ (R02872, EC 2.5.1.21). Catalysed by farnesyl-diphosphate farnesyltransferase: fdft1.
Step 3: Squalene <=> (S)-2,3-Epoxysqualene. Squalene + Oxygen + [Reduced NADPH---hemoprotein reductase] <=> (S)-2,3-Epoxysqualene + [Oxidized NADPH---hemoprotein reductase] + H2O (R02874, EC 1.14.14.17). Catalysed by squalene monooxygenase: sqlea (130100686), sqleb (130102375).
Step 4: (S)-2,3-Epoxysqualene <=> Lanosterol (R03199, EC 5.4.99.7). Catalysed by lanosterol synthase: lss (130096623), 130096625.
Step 5: Lanosterol <=> 4,4-Dimethyl-5alpha-cholesta-8,14,24-trien-3beta-ol. Lanosterol + 3 [Reduced NADPH---hemoprotein reductase] + 3 Oxygen <=> 4,4-Dimethyl-5alpha-cholesta-8,14,24-trien-3beta-ol + Formate + 3 [Oxidized NADPH---hemoprotein reductase] + 4 H2O (R05640, EC 1.14.14.154). Catalysed by sterol 14alpha-demethylase: cyp51a1 (130092375).
Step 6: 4,4-Dimethyl-5alpha-cholesta-8,14,24-trien-3beta-ol <=> 14-Demethyllanosterol. 14-Demethyllanosterol + NADP+ <=> 4,4-Dimethyl-5alpha-cholesta-8,14,24-trien-3beta-ol + NADPH + H+ (R05639, EC 1.3.1.70). Catalysed by Delta14-sterol reductase: tm7sf2 (130082795); Delta14-sterol reductase (lamin-B receptor): lbr (130103072).
Step 7: 14-Demethyllanosterol <=> 4alpha-Methylzymosterol-4-carboxylate. 14-Demethyllanosterol + 6 Ferrocytochrome b5 + 3 Oxygen + 6 H+ <=> 4alpha-Methylzymosterol-4-carboxylate + 6 Ferricytochrome b5 + 4 H2O (R07509, EC 1.14.18.9). Catalysed by methylsterol monooxygenase: msmo1 (130089540).
Step 8: 4alpha-Methylzymosterol-4-carboxylate <=> 3-Keto-4-methylzymosterol. 4alpha-Methylzymosterol-4-carboxylate + NADP+ <=> 3-Keto-4-methylzymosterol + NADPH + H+ + CO2 (R07494, EC 1.1.1.170). Catalysed by sterol-4alpha-carboxylate 3-dehydrogenase (decarboxylating): nsdhl (130099478).
Step 9: 3-Keto-4-methylzymosterol <=> 4alpha-Methylzymosterol. 3-Keto-4-methylzymosterol + NADPH + H+ <=> 4alpha-Methylzymosterol + NADP+ (R07495, EC 1.1.1.270). Catalysed by 17beta-estradiol 17-dehydrogenase / 3beta-hydroxysteroid 3-dehydrogenase: hsd17b7 (130091641).
Step 10: 4alpha-Methylzymosterol <=> 4alpha-Carboxy-5alpha-cholesta-8,24-dien-3beta-ol. 4alpha-Methylzymosterol + 6 Ferrocytochrome b5 + 3 Oxygen + 6 H+ <=> 4alpha-Carboxy-5alpha-cholesta-8,24-dien-3beta-ol + 6 Ferricytochrome b5 + 4 H2O (R12403, EC 1.14.18.9). Catalysed by methylsterol monooxygenase: msmo1.
Step 11: 4alpha-Carboxy-5alpha-cholesta-8,24-dien-3beta-ol <=> Zymosterone. 4alpha-Carboxy-5alpha-cholesta-8,24-dien-3beta-ol + NADP+ <=> Zymosterone + NADPH + H+ + CO2 (R12404, EC 1.1.1.170). Catalysed by sterol-4alpha-carboxylate 3-dehydrogenase (decarboxylating): nsdhl.
Step 12: Zymosterone <=> Zymosterol. Zymosterone + NADPH + H+ <=> Zymosterol + NADP+ (R12405, EC 1.1.1.270). Catalysed by 17beta-estradiol 17-dehydrogenase / 3beta-hydroxysteroid 3-dehydrogenase: hsd17b7.
Step 13: Zymosterol <=> 5alpha-Cholest-8-en-3beta-ol. Zymosterol + NADPH + H+ <=> 5alpha-Cholest-8-en-3beta-ol + NADP+ (R07498, EC 1.3.1.72). Catalysed by Delta24-sterol reductase: dhcr24 (130096137).
Step 14: 5alpha-Cholest-8-en-3beta-ol <=> Lathosterol. Lathosterol <=> 5alpha-Cholest-8-en-3beta-ol (R03353, EC 5.3.3.5). Catalysed by cholestenol Delta-isomerase: ebp (130081690).
Step 15: Lathosterol <=> 7-Dehydrocholesterol. Lathosterol + 2 Ferrocytochrome b5 + Oxygen + 2 H+ <=> 7-Dehydrocholesterol + 2 Ferricytochrome b5 + 2 H2O (R07215, EC 1.14.19.20). Catalysed by Delta7-sterol 5-desaturase: sc5d (130096528).
Step 16: 7-Dehydrocholesterol <=> Cholesterol. Reaction R01451 or R01456. No gene is listed for this step.

[Citrate cycle (TCA cycle, Krebs cycle) (module M00009, partly present)]
Step 1: Acetyl-CoA + Oxaloacetate <=> Citrate. Reaction R00351 (cs), as in step 1 of module M00010.
Step 2: Citrate <=> Isocitrate. Reaction R01325 (aco2, aco1), as in step 2 of module M00010. Then: Reaction R01900 (aco2, aco1), as in step 2 of module M00010. Alternatively: Reaction R01324 (aco2, aco1), as in step 2 of module M00010.
Step 3: Isocitrate <=> 2-Oxoglutarate. Reaction R01899 (idh1, idh2), as in step 3 of module M00010. Then: Reaction R00268 (idh1, idh2), as in step 3 of module M00010. Alternatively: Reaction R00267 (idh1, idh2), as in step 3 of module M00010. Alternatively: Reaction R00709 (idh3b, 130081674, idh3a, idh3g), as in step 3 of module M00010.
Step 4: 2-Oxoglutarate + Enzyme N6-(lipoyl)lysine => [Dihydrolipoyllysine-residue succinyltransferase] S-succinyldihydrolipoyllysine. 2-Oxoglutarate + Thiamin diphosphate <=> 3-Carboxy-1-hydroxypropyl-ThPP + CO2 (R00621, EC 1.2.4.2). Catalysed by 2-oxoglutarate dehydrogenase E1 component: ogdhl (130077606), ogdha (130081984), ogdhb (130094921). Then: 3-Carboxy-1-hydroxypropyl-ThPP + Enzyme N6-(lipoyl)lysine <=> [Dihydrolipoyllysine-residue succinyltransferase] S-succinyldihydrolipoyllysine + Thiamin diphosphate (R03316, EC 1.2.4.2). Catalysed by 2-oxoglutarate dehydrogenase E1 component: ogdhl, ogdha, ogdhb. Alternatively: 2-Oxoglutarate + Enzyme N6-(lipoyl)lysine <=> [Dihydrolipoyllysine-residue succinyltransferase] S-succinyldihydrolipoyllysine + CO2 (R01700, EC 1.2.4.2). Catalysed by 2-oxoglutarate dehydrogenase E1 component: ogdhl, ogdha, ogdhb.
Step 5: [Dihydrolipoyllysine-residue succinyltransferase] S-succinyldihydrolipoyllysine => Succinyl-CoA + Enzyme N6-(dihydrolipoyl)lysine. Succinyl-CoA + Enzyme N6-(dihydrolipoyl)lysine <=> CoA + [Dihydrolipoyllysine-residue succinyltransferase] S-succinyldihydrolipoyllysine (R02570, EC 2.3.1.61). Catalysed by 2-oxoglutarate dehydrogenase E2 component (dihydrolipoamide succinyltransferase): dlst (130071334).
Step 6: Enzyme N6-(dihydrolipoyl)lysine <=> Enzyme N6-(lipoyl)lysine. Reaction R07618 (dldh), as in step 4 of module M00036.
Step 7: Succinyl-CoA <=> Succinate. GTP + Succinate + CoA <=> GDP + Orthophosphate + Succinyl-CoA (R00432, EC 6.2.1.4). Catalysed by succinyl-CoA synthetase alpha subunit: suclg1 (130072006); succinyl-CoA synthetase beta subunit: suclg2 (130086689), sucla2 (130101242). Alternatively: ITP + Succinate + CoA <=> IDP + Orthophosphate + Succinyl-CoA (R00727, EC 6.2.1.4). Catalysed by succinyl-CoA synthetase alpha subunit: suclg1; succinyl-CoA synthetase beta subunit: suclg2, sucla2.
Step 8: Succinate <=> Fumarate. Quinone + Succinate <=> Hydroquinone + Fumarate (R02164, EC 1.3.5.1). Catalysed by succinate dehydrogenase (ubiquinone) flavoprotein subunit: sdha (130102334); succinate dehydrogenase (ubiquinone) iron-sulfur subunit: sdhb (130072726), 130102116; succinate dehydrogenase (ubiquinone) cytochrome b560 subunit: sdhc (130091894); succinate dehydrogenase (ubiquinone) membrane anchor subunit: sdhdb (130096818).
Step 9: Fumarate <=> (S)-Malate. Reaction R01082. No gene is listed for this step.
Step 10: (S)-Malate <=> Oxaloacetate. (S)-Malate + NAD+ <=> Oxaloacetate + NADH + H+ (R00342, EC 1.1.1.37). Catalysed by malate dehydrogenase: mdh1aa (130087327), mdh1ab (130097462); malate dehydrogenase: mdh2 (130105507).

[Photorespiration (module M00532, partly present)]
Step 1: D-Ribulose 1,5-bisphosphate <=> 2-Phosphoglycolate + 3-Phospho-D-glycerate. Reaction R03140. No gene is listed for this step.
Step 2: 2-Phosphoglycolate <=> Glycolate. 2-Phosphoglycolate + H2O <=> Glycolate + Orthophosphate (R01334, EC 3.1.3.18). Catalysed by phosphoglycolate phosphatase: pgp (130088575).
Step 3: Glycolate + Oxygen <=> Glyoxylate + Hydrogen peroxide (R00475, EC 1.1.3.15). Catalysed by (S)-2-hydroxy-acid oxidase: hao1 (130075772), hao2 (130076389).
Step 4: Hydrogen peroxide => Oxygen. 2 Hydrogen peroxide <=> Oxygen + 2 H2O (R00009, EC 1.11.1.6). Catalysed by catalase: cat (130073666).
Step 5: From the product of step 3: Glyoxylate + L-Glutamate <=> 2-Oxoglutarate + Glycine. Glycine + 2-Oxoglutarate <=> Glyoxylate + L-Glutamate (R00372, EC 2.6.1.44). Catalysed by alanine-glyoxylate transaminase / (R)-3-amino-2-methylpropionate-pyruvate transaminase: agxt2 (130090775); alanine-glyoxylate transaminase / serine-glyoxylate transaminase / serine-pyruvate transaminase: agxtb (130070959), agxta (130081279).
Alternative to step 5: Glyoxylate <=> Glycine. L-Alanine + Glyoxylate <=> Pyruvate + Glycine (R00369, EC 2.6.1.44). Catalysed by alanine-glyoxylate transaminase / (R)-3-amino-2-methylpropionate-pyruvate transaminase: agxt2; alanine-glyoxylate transaminase / serine-glyoxylate transaminase / serine-pyruvate transaminase: agxtb, agxta.
Step 6: Glycine <=> L-Serine. Reaction R00945 (130094996, 130094998, 130094999), as in step 1 of module M00141.
Step 7: L-Serine + Glyoxylate <=> Hydroxypyruvate + Glycine (R00588, EC 2.6.1.45). Catalysed by alanine-glyoxylate transaminase / serine-glyoxylate transaminase / serine-pyruvate transaminase: agxtb, agxta.
Step 8: Hydroxypyruvate <=> D-Glycerate. D-Glycerate + NAD+ <=> Hydroxypyruvate + NADH + H+ (R01388, EC 1.1.1.81). Catalysed by glyoxylate/hydroxypyruvate reductase: grhprb (130089524), grhpra (130089788). Alternatively: D-Glycerate + NADP+ <=> Hydroxypyruvate + NADPH + H+ (R01392, EC 1.1.1.79, 1.1.1.81). Catalysed by glyoxylate/hydroxypyruvate reductase: grhprb, grhpra.
Step 9: D-Glycerate <=> 3-Phospho-D-glycerate. Reaction R01514. No gene is listed for this step.
Step 10: From the product of step 7: Glycine <=> Ammonia. Reaction R01221 (gldc, dldh, amt, gcsha, gcshb), as in step 4 of module M00621.

[Lysine degradation, lysine => saccharopine => acetoacetyl-CoA (module M00032, partly present)]
Step 1: L-Lysine <=> N6-(L-1,3-Dicarboxypropyl)-L-lysine. Reaction R00716. No gene is listed for this step.
Step 2: N6-(L-1,3-Dicarboxypropyl)-L-lysine <=> L-2-Aminoadipate 6-semialdehyde. Reaction R02313. No gene is listed for this step.
Step 3: L-2-Aminoadipate 6-semialdehyde <=> L-2-Aminoadipate. L-2-Aminoadipate 6-semialdehyde + NAD+ + H2O <=> L-2-Aminoadipate + NADH + H+ (R03102, EC 1.2.1.31). Catalysed by aldehyde dehydrogenase family 7 member A1: aldh7a1. Alternatively: L-2-Aminoadipate 6-semialdehyde + NADP+ + H2O <=> L-2-Aminoadipate + NADPH + H+ (R03103, EC 1.2.1.31). Catalysed by aldehyde dehydrogenase family 7 member A1: aldh7a1.
Step 4: L-2-Aminoadipate <=> 2-Oxoadipate. L-2-Aminoadipate + 2-Oxoglutarate <=> 2-Oxoadipate + L-Glutamate (R01939, EC 2.6.1.39). Catalysed by kynurenine/2-aminoadipate aminotransferase: aadat (130081733).
